Path2Models BMID000000142296: Tropane, piperidine and pyridine alkaloid biosynthesis
Organism: Streptococcus suis SS12
2 reactions and 1 gene.
The model assigns no subsystems; reactions are grouped by the KEGG pathway of their KEGG reaction, so a group may be only a fragment of its pathway. Arrows are two-way because the pipeline did not curate directions.

1. L-Phenylalanine:2-oxoglutarate aminotransferase (MNXR32168_i), EC 2.6.1.1, 2.6.1.24, 2.6.1.42, 2.6.1.5, 2.6.1.57, 2.6.1.58, 2.6.1.60, 2.6.1.7, 2.6.1.9
   2-oxoglutarate + L-phenylalanine <=> keto-phenylpyruvate + L-glutamate  (intracellular)
   Genes: SSU12_0764
   KEGG R00694

2. L-phenylalanine:pyruvate aminotransferase (MNXR8072_i), EC 2.6.1.58
   pyruvate + L-phenylalanine <=> keto-phenylpyruvate + L-alanine zwitterion  (intracellular)
   Genes: SSU12_0764
   KEGG R00692